Organism: Escherichia coli O6:H1 (strain CFT073 / ATCC 700928 / UPEC)
Category: Metabolite Pathway / Metabolic
Propagated by homology from PW000887

Description:
The synthesis of amino sugars and nucleotide sugars starts with the phosphorylation of N-Acetylmuramic acid (MurNac) through its transport from the periplasmic space to the cytoplasm. Once in the cytoplasm, MurNac and water undergo a reversible reaction through a N-acetylmuramic acid 6-phosphate etherase, producing a D-lactic acid and N-Acetyl-D-Glucosamine 6-phosphate. This latter compound can also be introduced into the cytoplasm through a phosphorylating PTS permase in the inner membrane that allows for the transport of N-Acetyl-D-glucosamine from the periplasmic space. N-Acetyl-D-Glucosamine 6-phosphate can also be obtained from chitin dependent reactions. Chitin is hydrated through a bifunctional chitinase to produce chitobiose. This in turn gets hydrated by a beta-hexosaminidase to produce N-acetyl-D-glucosamine. The latter undergoes an atp dependent phosphorylation leading to the production of N-Acetyl-D-Glucosamine 6-phosphate. N-Acetyl-D-Glucosamine 6-phosphate is then be deacetylated in order to produce Glucosamine 6-phosphate through a N-acetylglucosamine-6-phosphate deacetylase. This compound can either be isomerized or deaminated into Beta-D-fructofuranose 6-phosphate through a glucosamine-fructose-6-phosphate aminotransferase and a glucosamine-6-phosphate deaminase respectively. Glucosamine 6-phosphate undergoes a reversible reaction to glucosamine 1 phosphate through a phosphoglucosamine mutase. This compound is then acetylated through a bifunctional protein glmU to produce a N-Acetyl glucosamine 1-phosphate. N-Acetyl glucosamine 1-phosphate enters the nucleotide sugar synthesis by reacting with UTP and hydrogen ion through a bifunctional protein glmU releasing pyrophosphate and a Uridine diphosphate-N-acetylglucosamine.This compound can either be isomerized into a UDP-N-acetyl-D-mannosamine or undergo a reaction with phosphoenolpyruvic acid through UDP-N-acetylglucosamine 1-carboxyvinyltransferase releasing a phosphate and a UDP-N-Acetyl-alpha-D-glucosamine-enolpyruvate. UDP-N-acetyl-D-mannosamine undergoes a NAD dependent dehydrogenation through a UDP-N-acetyl-D-mannosamine dehydrogenase, releasing NADH, a hydrogen ion and a UDP-N-Acetyl-alpha-D-mannosaminuronate, This compound is then used in the production of enterobacterial common antigens. UDP-N-Acetyl-alpha-D-glucosamine-enolpyruvate is reduced through a NADPH dependent UDP-N-acetylenolpyruvoylglucosamine reductase, releasing a NADP and a UDP-N-acetyl-alpha-D-muramate. This compound is involved in the D-glutamine and D-glutamate metabolism.

References:
PMID 1530890, PMID 14702039

Pathway: Amino Sugar and Nucleotide Sugar Metabolism II (SMP0434901, PW463469)